Cardiolipin Biosynthesis CL(18:1(11Z)/18:2(9Z,12Z)/18:1(9Z)/16:1(9Z)) (SMP0078876, PW079892)

Organism: Bos taurus
Category: Metabolic

Description:
Cardiolipin (CL) is an important component of the inner mitochondrial membrane where it constitutes about 20% of the total lipid composition. It is essential for the optimal function of numerous enzymes that are involved in mitochondrial energy metabolism. (Wikipedia) Cardiolipin biosynthesis occurs mainly in the mitochondria, but there also exists an alternative synthesis route for CDP-diacylglycerol that takes place in the endoplasmic reticulum. This second route may supplement this pathway. All membrane-localized enzymes are coloured dark green in the image. First, dihydroxyacetone phosphate (or glycerone phosphate) from glycolysis is used by the cytosolic enzyme glycerol-3-phosphate dehydrogenase [NAD(+)] to synthesize sn-glycerol 3-phosphate. Second, the mitochondrial outer membrane enzyme glycerol-3-phosphate acyltransferase esterifies an acyl-group to the sn-1 position of sn-glycerol 3-phosphate to form 1-acyl-sn-glycerol 3-phosphate (lysophosphatidic acid or LPA). Third, the enzyme 1-acyl-sn-glycerol-3-phosphate acyltransferase converts LPA into phosphatidic acid (PA or 1,2-diacyl-sn-glycerol 3-phosphate) by esterifying an acyl-group to the sn-2 position of the glycerol backbone. PA is then transferred to the inner mitochondrial membrane to continue cardiolipin synthesis. Fourth, magnesium-dependent phosphatidate cytidylyltransferase catalyzes the conversion of PA into CDP-diacylglycerol. Fifth, CDP-diacylglycerol--glycerol-3-phosphate 3-phosphatidyltransferase synthesizes phosphatidylglycerophosphate (PGP). Sixth, phosphatidylglycerophosphatase and protein-tyrosine phosphatase dephosphorylates PGP to form phosphatidylglycerol (PG). Last, cardiolipin synthase catalyzes the synthesis of cardiolipin by transferring a phosphatidyl group from a second CDP-diacylglycerol to PG. It requires a divalent metal cation cofactor.

Steps:
1. NADH + Dihydroxyacetone phosphate + Hydrogen Ion => NAD + Glycerol 3-phosphate; enzyme: Glycerol-3-phosphate dehydrogenase [NAD(+)], cytoplasmic (GPD1)
2. Glycerol 3-phosphate + cis-Vaccenoyl-CoA => Coenzyme A + LPA(18:1(11Z)/0:0); enzyme: Dihydroxyacetone phosphate acyltransferase (GNPAT)
3. Linoleoyl-CoA + LPA(18:1(11Z)/0:0) => Coenzyme A + PA(18:1(11Z)/18:2(9Z,12Z)); enzyme: 1-acyl-sn-glycerol-3-phosphate acyltransferase delta (AGPAT4)
4. Transport: PA(18:1(11Z)/18:2(9Z,12Z)) [Mitochondrial Outer Membrane] => PA(18:1(11Z)/18:2(9Z,12Z)) [Mitochondrial Inner Membrane]
5. PA(18:1(11Z)/18:2(9Z,12Z)) + Cytidine triphosphate => CDP-DG(18:1(11Z)/18:2(9Z,12Z)) + Pyrophosphate; enzyme: Phosphatidate cytidylyltransferase 2 (CDS2); EC 2.7.7.41
6. CDP-DG(18:1(11Z)/18:2(9Z,12Z)) + Glycerol 3-phosphate => Cytidine monophosphate + PGP(18:1(11Z)/18:2(9Z,12Z)); enzyme: CDP-diacylglycerol--glycerol-3-phosphate 3-phosphatidyltransferase, mitochondrial (PGS1); EC 2.7.8.5
7. PGP(18:1(11Z)/18:2(9Z,12Z)) + Water => PG(18:1(11Z)/18:2(9Z,12Z)) + Phosphate; enzyme: Protein tyrosine phosphatase, mitochondrial 1 (PTPMT1)
8. CDP-DG(18:1(9Z)/16:1(9Z)) + PG(18:1(11Z)/18:2(9Z,12Z)) => Cytidine monophosphate + CL(18:1(11Z)/18:2(9Z,12Z)/18:1(9Z)/16:1(9Z)); enzyme: CRLS1 protein (CRLS1)

Linked pathways:
Glycolysis via Dihydroxyacetone phosphate

Proteins:
Glycerol-3-phosphate dehydrogenase [NAD(+)], cytoplasmic (GPD1, Q5EA88); Phosphatidate cytidylyltransferase 2 (CDS2, A0JNC1); Dihydroxyacetone phosphate acyltransferase (GNPAT, A4IF87); CDP-diacylglycerol--glycerol-3-phosphate 3-phosphatidyltransferase, mitochondrial (PGS1, Q2KJ28); CRLS1 protein (CRLS1, A5PJS7); Protein tyrosine phosphatase, mitochondrial 1 (PTPMT1, Q2NKZ7); 1-acyl-sn-glycerol-3-phosphate acyltransferase delta (AGPAT4, Q5E9R2)

Metabolites:
CDP-DG(18:1(11Z)/18:2(9Z,12Z)); CDP-DG(18:1(9Z)/16:1(9Z)); CL(18:1(11Z)/18:2(9Z,12Z)/18:1(9Z)/16:1(9Z)); Coenzyme A; Cytidine monophosphate; Cytidine triphosphate; Dihydroxyacetone phosphate; Glycerol 3-phosphate; Hydrogen Ion; LPA(18:1(11Z)/0:0); Linoleoyl-CoA; NAD; NADH; PA(18:1(11Z)/18:2(9Z,12Z)); PG(18:1(11Z)/18:2(9Z,12Z)); PGP(18:1(11Z)/18:2(9Z,12Z)); Phosphate; Pyrophosphate; Water; cis-Vaccenoyl-CoA